278197.12 (emmamglass/ProbioticsAndWomensHealth): Citrate cycle (TCA cycle)
Organism: Pediococcus pentosaceus ATCC 25745
3 reactions and 4 genes.
The model file names no subsystems; reactions are grouped by the subsystem or pathway that their identifiers have in BiGG, VMH, KEGG or MetaCyc, so a group may be only a fragment of its pathway.
Identifiers like ppe:PEPE_0209 are KEGG genes, often of other species, which seem to stand in for this genome's matching genes.

1. Fumarate Hydratase (rxn33856_c), EC 4.2.1.2
   L-Malate <=> H2O + Fumarate  (cytosol)
   Genes: ppe:PEPE_0209

2. Complex_II (rxn30643_c), EC 1.3.5.1
   Q + Succinate <=> QH2 + Fumarate  (cytosol)
   Genes: lpd:AYR62_15150 or ppe:PEPE_0318

3. Pyruvic Carboxylase (rxn28116_c), EC 6.4.1.1
   ATP + Pyruvate + H2CO3 => Oxaloacetate + ADP + Phosphate + H+  (cytosol)
   Genes: ppe:PEPE_0246